1415775.6 (emmamglass/Bacterial_Pathogens_GENRE_Database): Nicotinate and nicotinamide metabolism
Organism: Clostridium baratii str. Sullivan
15 reactions and 16 genes.
The model file names no subsystems; reactions are grouped by the subsystem or pathway that their identifiers have in BiGG, VMH, KEGG or MetaCyc, so a group may be only a fragment of its pathway.
Gene identifiers with a prefix, such as cbv:U729_610, appear to be sequence matches in KEGG and can belong to other species.

reaction | equation | compartment | EC | gene rule | PMID
rxn38181_c: NAD diphosphatase | H2O + NAD → Nicotinamide ribonucleotide + AMP + 2 H+ | cytosol | 3.6.1.22, 3.6.1.9 | cbv:U729_610 | -
rxn35311_c: Atp:Nicotinamide-Nucleotide Adenylyltransferase, Nucleus | ATP + Nicotinamide ribonucleotide ⇌ NAD + PPi | cytosol | 2.7.7.1, 2.7.7.18 | cbv:U729_1724 or smf:Smon_0517 or clt:CM240_1495 or cfon:HZU75_15120 | -
rxn01671_c: ATP:N-ribosylnicotinamide 5'-phosphotransferase | N-Ribosylnicotinamide + ATP ⇌ ADP + H+ + Nicotinamide ribonucleotide | cytosol | 2.7.1.22 | smf:Smon_0517 or cfon:HZU75_15120 | -
rxn30860_c: Nicotinamide ribonucleotide phosphohydrolase | H2O + Nicotinamide ribonucleotide ⇌ Phosphate + N-Ribosylnicotinamide | cytosol | 3.1.3.5 | bana:BARAN1_0251 or tco:Theco_3574 | -
rxn01646_c: N-Ribosylnicotinamide:orthophosphate ribosyltransferase | Phosphate + N-Ribosylnicotinamide ⇌ Nicotinamide + H+ + Ribose 1-phosphate | cytosol | 2.4.2.1 | cbv:U729_1252 or cbv:U729_2321 | -
rxn38280_c: Nicotinamidase | H2O + Nicotinamide ⇌ NH3 + Niacin | cytosol | 3.5.1.19, 3.5.1.4 | cbut:ATN24_11745 | -
rxn31946_c: Nicotinate Phosphoribosyltransferase | Nicotinate ribonucleotide + PPi ⇌ PRPP + Niacin | cytosol | 2.4.2.11 | aaxa:NCTC10138_01451 or cbv:U729_1901 | -
rxn01647_c: Nicotinate D-ribonucleoside:orthophosphate ribosyltransferase | Nicotinate D-ribonucleoside + Phosphate ⇌ H+ + Niacin + Ribose 1-phosphate | cytosol | 2.4.2.1 | cbv:U729_1252 or cbv:U729_2321 | -
rxn01669_c: Nicotinamide-D-ribonucleotide amidohydrolase | H2O + Nicotinamide ribonucleotide ⇌ NH3 + Nicotinate ribonucleotide | cytosol | 3.5.1.42 | cbv:U729_846 | -
rxn02154_c: Deamino-NAD+ nucleotidohydrolase | Deamido-NAD + H2O ⇌ AMP + 2 H+ + Nicotinate ribonucleotide | cytosol | 3.6.1.22, 3.6.1.9 | cbv:U729_610 | -
rxn35310_c: Atp:Nicotinamide-Nucleotide Adenylyltransferase, Nucleus | ATP + Nicotinate ribonucleotide → PPi + Deamido-NAD | cytosol | 2.7.7.1, 2.7.7.18 | cbv:U729_1724 or smf:Smon_0517 or clt:CM240_1495 or cfon:HZU75_15120 | -
rxn33083_c: Nad(+) Synthase (Glutamine-Hydrolysing) | H2O + ATP + L-Glutamine + Deamido-NAD → NAD + PPi + AMP + L-Glutamate + 2 H+ | cytosol | 6.3.5.1 | cbv:U729_2078 | -
rxn02400_c: Nicotinate D-ribonucleotide phosphohydrolase | H2O + Nicotinate ribonucleotide → Phosphate + Nicotinate D-ribonucleoside | cytosol | 3.1.3.5 | bana:BARAN1_0251 or tco:Theco_3574 | -
rxn02523_c: Maleamate Amidohydrolase | Maleate + NH3 ⇌ Maleamate + H2O | cytosol | 3.5.1.107 | tap:GZ22_02460 | -
rxn38696_c: Rxnbwi-19.X | ATP + NAD ⇌ NADP + ADP + H+ | cytosol | 2.7.1.23 | cbv:U729_2668 | -